Mergem of iYO844 translated to bigg (mergem v1.1.0) (felipeg210303/GEMcompare): Arginine and proline metabolism
Organism: an organism or community that the file does not name
9 reactions and 14 genes.
The model file names no subsystems; reactions are grouped by the subsystem or pathway that their identifiers have in BiGG, VMH, KEGG or MetaCyc, so a group may be only a fragment of its pathway.

1. carbamoyl-phosphate synthase (glutamine-hydrolysing), EC 6.3.5.5
   2 atp + gln-L + h2o + hco3 → 2 adp + cbp + glu-L + 2 h + pi  (cytoplasm)
   Genes: (BG10195 and BG10196) or (BG10716 and BG10715)

2. acetylornithine transaminase, EC 2.6.1.11
   acorn + akg ⇌ acg5sa + glu-L  (cytoplasm)
   Genes: BG10194

3. acetylglutamate kinase, EC 2.7.2.8
   acglu + atp → acg5p + adp  (cytoplasm)
   Genes: BG10193

4. glutamate-5-semialdehyde dehydrogenase, EC 1.2.1.41
   glu5p + h + nadph → glu5sa + nadp + pi  (cytoplasm)
   Genes: BG10964

5. acetylornithine deacetylase, EC 3.5.1.14, 3.5.1.16
   acorn + h2o → ac + orn-L  (cytoplasm)
   Genes: BG13371

6. argininosuccinate synthase, reversible, EC 6.3.4.5
   asp-L + atp + citr-L ⇌ amp + argsuc + h + ppi  (cytoplasm)
   Genes: BG12570

7. pyrroline-5-carboxylate reductase, EC 1.5.1.2
   1pyr5c + 2 h + nadph → nadp + pro-L  (cytoplasm)
   Genes: BG10841 or BG11744 or BG11049

8. proline oxidase (L-proline, NAD), EC 1.5.1.2, 1.5.99.8
   nad + pro-L → 1pyr5c + 2 h + nadh  (cytoplasm)
   Genes: BG12011

9. 1-pyrroline-5-carboxylate dehydrogenase, EC 1.2.1.88, 1.5.1.12
   1pyr5c + 2 h2o + nad → glu-L + h + nadh  (cytoplasm)
   Genes: BG10622

Genes: BG10195, BG10196, BG10716, BG10715, BG10841, BG11744, BG11049, BG10193, BG10194, BG10964, BG13371, BG12570, BG10622, BG12011